One subsystem of MGYG000313261.gff (ParkinsonLab/ChickenGIT_modeling), a genome-scale metabolic model of an organism or community that the file does not name: 5 reactions and 2 genes.

1. Phenylethylalcohol:NAD+ oxidoreductase, EC 1.1.1.1
   NAD + 2-phenylethanol ⇌ H+ + NADH + alpha-Tolualdehyde  (cytosol)
   Genes: MGYG000313261_28_13721_12576
   KEGG R02611; MetaNetX MNXR95722

2. 4-Hydroxyphenylethanol:NAD+ oxidoreductase, EC 1.1.1.1
   NAD + Tyrosol ⇌ H+ + NADH + 4-Hydroxyphenylacetaldehyde  (cytosol)
   Genes: MGYG000313261_28_13721_12576
   KEGG R04304; MetaNetX MNXR108795

3. p-Methylbenzaldehyde:NADP+ oxidoreductase, EC 1.2.1.28
   H2O + NADP + p-Tolualdehyde ⇌ 2 H+ + NADPH + Toluate  (cytosol)
   Genes: MGYG000313261_28_11381_9954
   KEGG R05289; MetaNetX MNXR109459

4. rxn03934, EC 1.2.1.28
   H2O + NADP + o-Tolualdehyde ⇌ 2 H+ + NADPH + o-Toluate  (cytosol)
   Genes: MGYG000313261_28_11381_9954
   KEGG R05663; MetaNetX MNXR109745

5. rxn03935, EC 1.2.1.28
   H2O + NADP + m-Tolualdehyde ⇌ 2 H+ + NADPH + m-toluate  (cytosol)
   Genes: MGYG000313261_28_11381_9954
   KEGG R05664; MetaNetX MNXR109746

Subsystem: m-cresol degradation